One subsystem of 1496.5993.PATRIC.KEGGprot.bhi (csbl/cdifficile_diet_interactions), a genome-scale metabolic model of an organism or community that the file does not name: 16 reactions and 38 genes.
The model file names no subsystems; reactions are grouped by the subsystem or pathway that their identifiers have in BiGG, VMH, KEGG or MetaCyc, so a group may be only a fragment of its pathway.
Identifiers like pdc:CDIF630_01005 are KEGG genes, often of other species, which seem to stand in for this genome's matching genes.

1. 1,4-alpha-D-Glucan:orthophosphate alpha-D-glucosyltransferase, EC 2.4.1.1
   Glucose-1-phosphate + Amylose <-> Phosphate + Starch  (cytosol)
   Genes: pdc:CDIF630_01005 or theu:HPC62_18380

2. R06088, EC 3.2.1.20, 3.2.1.26, 3.2.1.48
   H2O + Sucrose <-> FRUCTOSE + ALPHA-D-GLUCOSE  (cytosol)
   Genes: bif:N288_07385 or bcoh:BC6307_05690 or cdf:CD630_04680

3. Alpha,Alpha-Trehalose-6-Phosphate Phosphoglucohydrolase, EC 3.2.1.122
   Trehalose 6-phosphate + H2O <-> ALPHA-D-GLUCOSE + 6-O-phosphonato-alpha-D-glucopyranose  (cytosol)
   Genes: cdf:CD630_30910 or cdf:CD630_08640 or pdc:CDIF630_01494 or cdf:CD630_25090 or cdf:CD630_30600 or elp:P12B_c3817

4. maltose glucohydrolase, EC 3.2.1.20
   Maltose + H2O <-> 2 ALPHA-D-GLUCOSE  (cytosol)
   Genes: bif:N288_07385 or cdf:CD630_04680

5. Maltose-6'-phosphate 6-phosphoglucohydrolase, EC 3.2.1.122
   H2O + maltose-6-phosphate <-> ALPHA-D-GLUCOSE + 6-O-phosphonato-alpha-D-glucopyranose  (cytosol)
   Genes: cdf:CD630_08640 or pdc:CDIF630_01494 or cdf:CD630_25090 or cdf:CD630_30600 or elp:P12B_c3817

6. Maltose:phosphate 1-beta-D-glucosyltransferase, EC 2.4.1.8
   beta-D-Glucose 1-phosphate + ALPHA-D-GLUCOSE -> Phosphate + Maltose  (cytosol)
   Genes: cdf:CD630_21880

7. Protein-N(pai)-phosphohistidine:sugar N(pai)-phosphotransferase, EC 2.7.1.69
   Maltose + Protein N-pros-phosphohistidine <-> maltose-6-phosphate + Protein histidine  (cytosol)
   Genes: rto:RTO_30100 or pdc:CDIF630_03341 or cdc:CD196_2357 or cdf:CD630_30270 or cdf:CD630_31030 or cdf:CD630_30610 or cdf:CD630_13360 or cdf:CD630_30300 or cdf:CD630_25100

8. rxn11965, EC 2.7.1.69
   TRHL + Protein N-pros-phosphohistidine <-> Trehalose 6-phosphate + Protein histidine  (cytosol)
   Genes: rto:RTO_30100 or pdc:CDIF630_03341 or cdc:CD196_2357 or cdf:CD630_30270 or cdf:CD630_31030 or cpas:Clopa_0496

9. R06212, EC 2.7.1.69
   Sucrose + Protein N-pros-phosphohistidine <-> 6-Phosphosucrose + Protein histidine  (cytosol)
   Genes: rum:CK1_30570 or cac:CA_C0423 or arf:AR1Y2_1023 or lack:FLP15_11705 or cdf:CD630_04690 or wjo:FOL01_1160 or ljh:LJP_1694c

10. Beta-Fructofuranosidase, EC 3.2.1.26
   H2O + 6-Phosphosucrose <-> D-glucose-6-phosphate + D-Fructose  (cytosol)
   Genes: bcoh:BC6307_05690

11. Alpha,Alpha-Trehalose:Orthophosphate Beta-D-Glucosyltransferase, EC 2.4.1.64
   beta-D-Glucose 1-phosphate + ALPHA-D-GLUCOSE -> Phosphate + TRHL  (cytosol)
   Genes: cdf:CD630_31290

12. Hexokinase, EC 2.7.1.1, 2.7.1.4
   ATP + FRUCTOSE <-> ADP + H+ + 6-O-phosphonato-beta-D-fructofuranose  (cytosol)
   Genes: cdf:CD630_18060

13. beta-D-Glucose 1-phosphate 1,6-phosphomutase, EC 5.4.2.6
   beta-D-Glucose 1-phosphate <-> beta-D-Glucose 6-phosphate  (cytosol)
   Genes: cdc:CD196_2925 or cdf:CD630_21890 or cbe:Cbei_1772

14. D-Glucoside glucohydrolase, EC 3.2.1.21
   D-Glucoside + H2O <-> ROH + D-Glucose  (cytosol)
   Genes: noa:BKM31_32915 or now:GBF35_11770

15. Cellobiose Glucohydrolase, EC 3.2.1.21
   CELB + H2O <-> 2 beta-D-Glucose  (cytosol)
   Genes: noa:BKM31_32915 or now:GBF35_11770

16. Adenosine Diphosphate Glucose Pyrophosphorylase, EC 2.7.7.27
   ATP + Glucose-1-phosphate -> ADPglucose + PPi  (cytosol)
   Genes: cdf:CD630_08820 or cdf:CD630_08830

Subsystem: Starch and sucrose metabolism